No description (dengxiao01/model_contorl): Arginine and proline metabolism
Organism: Mycobacterium tuberculosis variant bovis BCG str. Pasteur 1173P2
9 reactions and 10 genes.
The model file names no subsystems; reactions are grouped by the subsystem or pathway that their identifiers have in BiGG, VMH, KEGG or MetaCyc, so a group may be only a fragment of its pathway.

- carbamoyl phosphate + L-ornithine ⇌ H(+) + L-citrulline + phosphate in the generic compartment 1. mnxr102137 (EC 2.1.3.3, 2.1.3.6), encoded by argF;BCG_1695.
- L-aspartate + ATP + L-citrulline ⇌ diphosphate + N-(L-Arginino)succinate + AMP in the generic compartment 1. mnxr138060 (EC 6.3.4.5), encoded by argG;BCG_1697.
- H(+) + fumarate + L-arginine ⇌ N-(L-Arginino)succinate in the generic compartment 1. mnxr138059 (EC 4.3.2.1), encoded by argH;BCG_1698.
- NH4(+) + L-citrulline ⇌ L-arginine + H2O in the generic compartment 1. mnxr154721 (EC 3.5.3.15, 3.5.3.6), encoded by arcA;BCG_1058.
- succinate semialdehyde + NADP(+) + H2O ⇌ 2 H(+) + succinate + NADPH in the generic compartment 1. mnxr104541 (EC 1.1.1.21, 1.2.1.16, 1.2.1.26, 1.2.1.79), encoded by gabD1;BCG_0271c or gabD2;BCG_1770.
- N-acetyl-L-glutamate 5-semialdehyde + NADP(+) + phosphate ⇌ N-acetyl-L-glutamyl 5-phosphate + H(+) + NADPH in the generic compartment 1. mnxr95530 (EC 1.2.1.38), encoded by argC;BCG_1691.
- N-acetyl-L-glutamyl 5-phosphate + ADP ⇌ ATP + N-acetyl-L-glutamate in the generic compartment 1. mnxr95256 (EC 2.7.2.8), encoded by argB;BCG_1693.
- L-glutamate 5-semialdehyde + NADP(+) + phosphate ⇌ L-glutamyl 5-phosphate + H(+) + NADPH in the generic compartment 1. mnxr99896 (EC 1.2.1.41), encoded by proA;BCG_2444c.
- L-glutamyl 5-phosphate + ADP ⇌ ATP + L-glutamate in the generic compartment 1. mnxr100277 (EC 2.7.2.11), encoded by proB;BCG_2459c.

Genes: proB;BCG_2459c, argF;BCG_1695, gabD1;BCG_0271c, gabD2;BCG_1770, argH;BCG_1698, argG;BCG_1697, arcA;BCG_1058, argB;BCG_1693, argC;BCG_1691, proA;BCG_2444c